E2M01 (sirno/niche_expansion_data): Alanine and Aspartate Metabolism
Organism: an organism or community that the file does not name
4 reactions and 7 genes.
The model file names no subsystems; reactions are grouped by the subsystem or pathway that their identifiers have in BiGG, VMH, KEGG or MetaCyc, so a group may be only a fragment of its pathway.

- L-Alanine <-> D-Alanine in the cytosol. Alanine racemase (EC 5.1.1.1), encoded by SEED_fig_6666666_289267_peg_2106.
- 2-Oxoglutarate + L-Alanine <-> L-Glutamate + Pyruvate in the cytosol. L-alanine transaminase (EC 2.6.1.2), encoded by SEED_fig_6666666_289267_peg_2630 or SEED_fig_6666666_289267_peg_3197.
- 2-Oxoglutarate + L-Aspartate <-> L-Glutamate + Oxaloacetate in the cytosol. Aspartate transaminase (EC 2.6.1.1), encoded by SEED_fig_6666666_289267_peg_1464 or SEED_fig_6666666_289267_peg_1670.
- L-Aspartate + ATP + L-Glutamine + H2O -> AMP + L-Asparagine + L-Glutamate + H+ + Diphosphate in the cytosol. Asparagine synthase (glutamine-hydrolysing) (EC 6.3.5.4), encoded by SEED_fig_6666666_289267_peg_1336 or SEED_fig_6666666_289267_peg_1740.